Alanine and Aspartate Metabolism in Corynebacterium ureicelerivorans IMMIB RIV 2301
Subsystem of EMBL GEMs Corynebacterium ureicelerivorans IMMIB RIV 2301, a genome-scale metabolic model of Corynebacterium ureicelerivorans IMMIB RIV 2301. It holds 7 reactions and 8 genes.
The model file names no subsystems; reactions are grouped by the subsystem or pathway that their identifiers have in BiGG, VMH, KEGG or MetaCyc, so a group may be only a fragment of its pathway.

- L-Alanine <-> D-Alanine in the cytosol. Alanine racemase (EC 5.1.1.1), encoded by WP_038609770.1.
- D-Alanine + FAD + H2O -> FADH2 + Ammonium + Pyruvate in the cytosol. D-Amino acid dehydrogenase (EC 1.4.99.1), encoded by WP_038611940.1.
- 2-Oxoglutarate + L-Alanine <-> L-Glutamate + Pyruvate in the cytosol. L-alanine transaminase (EC 2.6.1.2), encoded by WP_038610951.1 or WP_038613184.1.
- 2-Oxoglutarate + L-Aspartate <-> L-Glutamate + Oxaloacetate in the cytosol. Aspartate transaminase (EC 2.6.1.1), encoded by WP_038611568.1 or WP_038613184.1.
- L-Asparagine + H2O -> L-Aspartate + Ammonium in the cytosol. L-asparaginase (EC 3.5.1.38), encoded by WP_038612325.1.
- L-Aspartate + ATP + L-Glutamine + H2O -> AMP + L-Asparagine + L-Glutamate + H+ + Diphosphate in the cytosol. Asparagine synthase (glutamine-hydrolysing) (EC 6.3.5.4), encoded by WP_038612416.1.
- L-Aspartate -> Fumarate + Ammonium in the cytosol. L-aspartase (EC 4.3.1.1), encoded by WP_038611582.1.